One subsystem of YL2 (AGStecher/OMM12-Resource), a genome-scale metabolic model of Bifidobacterium animalis: 3 reactions and 1 gene.

- 2-Oxoglutarate + L-Leucine <-> L-Glutamate + 4MOP in the cytosol. L-Leucine:2-oxoglutarate aminotransferase (EC 2.6.1.42), encoded by QQQ90112_1.
- 2-Oxoglutarate + L-Valine <-> L-Glutamate + 3-Methyl-2-oxobutanoate in the cytosol. L-Valine:2-oxoglutarate aminotransferase (EC 2.6.1.42), encoded by QQQ90112_1.
- 2-Oxoglutarate + L-Isoleucine <-> L-Glutamate + 3MOP in the cytosol. L-Isoleucine:2-oxoglutarate aminotransferase (EC 2.6.1.42), encoded by QQQ90112_1.

Subsystem: L-leucine degradation IV (Stickland reaction)